AGORA2 Bacillus cereus HuA2 9, a genome-scale metabolic model of Bacillus cereus HuA2 9: subsystems with one or two reactions

Polycyclic aromatic hydrocarbon degradation
- 1-Hydroxy-2-naphthoate + 2 H+ + NADH + O2 -> 1,2-Naphthalenediol + CO2 + H2O + NAD+ in the cytosol. Salicylate hydroxylase (EC 1.14.13.1), encoded by IG9_RS14180.
- H+ + NADH + O2 + Salicylic acid, o-Hydroxybenzoic acid -> Catechol + CO2 + H2O + NAD+ in the cytosol. salicylate,NADH:oxygen oxidoreductase (1-hydroxylating, decarboxylating) (EC 1.14.13.1), encoded by IG9_RS14180.

D-Arginine and D-ornithine metabolism
- 2-Oxocarboxylate + D-arginine <-> 5-Guanidino-2-oxopentanoate + D-Amino acid + H+ in the cytosol. D-Arginine:2-oxoglutarate aminotransferase, encoded by WP_016092681.1 or WP_016093585.1.
- 2-Oxocarboxylate + D-ornithinium(1+) <-> 5-amino-2-oxopentanoic acid + D-Amino acid + H+ in the cytosol. D-Ornithine:2-oxoglutarate aminotransferase, encoded by WP_016093585.1 or WP_016092681.1.

Toluene degradation
- (Hydroxymethylphenyl)succinyl-CoA + NAD+ <-> Benzoylsuccinyl-CoA + H+ + NADH in the cytosol. (3S)-3-Hydroxyacyl-CoA:NAD+ oxidoreductase, encoded by IG9_RS23475.
- 4-Methylmuconolactone <-> 3-Methylmuconolactone in the cytosol. 4-Carboxymethyl-4-methylbut-2-en-1,4-olide methylmutase, encoded by WP_002010008.1.

Carbon fixation pathways in prokaryotes
- 3-hydroxypropanoyl-CoA(4-) <-> H2O + acryloyl-CoA(4-) in the cytosol. 3-Hydroxypropionyl-CoA hydro-lyase, encoded by WP_016093509.1 or WP_002033079.1 or WP_002010905.1 or WP_016092656.1 or WP_002138524.1 or WP_002138590.1 or IG9_RS10515.
- 3-hydroxypropanoyl-CoA(4-) + ADP + phosphate <-> 3-hydroxypropionate + ATP + CoA in the cytosol. 3-Hydroxypropionyl-CoA Synthatase, encoded by IG9_RS13550.

Glycine, serine and threonine metabolism
- 2-Aminobut-2-enoate + H2O <-> 2-Oxobutanoate + Ammonium in the cytosol. 2-Aminobut-2-enoate aminohydrolase (spontaneous), encoded by WP_002066210.1.

Steroid metabolism
- Acetyl-CoA + cortisol <-> CoA + Hydrocortisone acetate in the cytosol. Acetyl-CoA:cortisol O-acetyltransferase, encoded by WP_002091498.1.
- 25(S)-trihydroxycoprostanoyl-CoA + NAD+ <-> 3a,7a-Dihydroxy-5b-24-oxocholestanoyl-CoA + H+ + NADH in the cytosol. 3alpha,7alpha,24-trihydroxy-5beta-cholestanoyl-CoA oxidoreductase (NAD), encoded by IG9_RS23475.

Tropane, piperidine and pyridine alkaloid biosynthesis
- Acetyl-CoA + Pseudotropine <-> Acetylpseudotropine + CoA in the cytosol. acetyl-CoA:pseudotropine O-acetyltransferase, encoded by IG9_RS08830 or WP_016092292.1.
- Acyl coenzyme A + Pseudotropine <-> CoA + H+ + O-Acylpseudotropine in the cytosol. acyl-CoA:pseudotropine O-acyltransferase, encoded by WP_016092292.1 or IG9_RS08830.

Phosphonate and phosphinate metabolism
- (2-Aminoethyl)phosphonate + Pyruvate -> L-alanine + Phosphonoacetaldehyde in the cytosol. 2 aminoethylphosphonate pyruvate transaminase (EC 2.6.1.37), encoded by IG9_RS18125.

Indole alkaloid biosynthesis
- 17-O-Acetylnorajmaline + NADP+ <-> 1,2-Dihydrovomilenine + 2 H+ + NADPH in the cytosol. 17-O-acetylnorajmaline:NADP+ oxidoreductase, encoded by WP_002135937.1 or WP_002166092.1.

Atrazine degradation
- Biuret + H2O <-> Allophanate + Ammonium in the cytosol. biuret amidohydrolase, encoded by WP_002014846.1 or IG9_RS07335 or IG9_RS07875 or WP_002014496.1.
- Biuret + H2O + H+ <-> CO2 + Ammonium + Urea in the cytosol. Biuret amidohydrolase, encoded by IG9_RS07335 or IG9_RS07875 or WP_002014496.1 or WP_002014846.1.

C5-branched dibasic acid metabolism
- (3S)-Citryl-CoA <-> Acetyl-CoA + H+ + Oxaloacetate in the cytosol. (3S)-citryl-CoA oxaloacetate-lyase (acetyl-CoA-forming), encoded by IG9_RS26185.

Oxidative phosphorylation
- 4 H+ [cytosol] + 0.5 O2 [cytosol] + Ubiquinol-8 [cytosol] -> H2O [cytosol] + 4 H+ [extracellular space] + Ubiquinone-8 [cytosol]. Cytochrome Cbb3 oxidase (Ubiquinol) (EC 1.10.3.10), encoded by 1053204.3.1592_8.peg or 1053204.3.1593_7.peg or 1053204.3.1594_6.peg or 1053204.3.1595_5.peg.
- H2O + Diphosphate -> H+ + 2 phosphate in the cytosol. Inorganic Diphosphatase (EC 3.6.1.1), encoded by IG9_RS01410 or WP_002136748.1.

Nicotine degradation
- 2,3-Dimethylmalate <-> Propionate + Pyruvate in the cytosol. 2,3-Dimethylmalate pyruvate-lyase, encoded by WP_002089233.1.

tRNA Charging
- L-Glutamyl-tRNA(Glu) + H+ + NADPH -> L-Glutamate 1-semialdehyde + NADP+ + tRNA (Glu) in the cytosol. glutamyl-tRNA reductase (EC 1.2.1.70), encoded by WP_002034196.1 or IG9_RS10295.
- ATP + L-glutamate + tRNA (Glu) -> AMP + L-Glutamyl-tRNA(Glu) + Diphosphate in the cytosol. Glutamyl-tRNA synthetase (EC 6.1.1.17), encoded by IG9_RS28415.

Glycosphingolipid metabolism
- gibberellin A1(1-) + H2O -> GA2 + D-Galactose in the cytosol. Beta-Galactosidase (EC 3.2.1.23), encoded by WP_016092165.1 or IG9_RS22900.

Arachidonic acid metabolism
- 5(S)-HPETE(1-) + 2 Reduced glutathione -> 5(S)-HETE + Oxidized glutathione + H2O in the cytosol. Glutathione Peroxidase (EC 1.11.1.9), encoded by WP_016092719.1.

Biosynthesis of siderophore group nonribosomal peptides
- H2O + Isochorismate -> 2,3-Dihydro-2,3-dihydroxybenzoate + Pyruvate in the cytosol. isochorismatase (EC 3.3.2.1), encoded by WP_016093464.1 or IG9_RS02170 or IG9_RS16790 or WP_002136203.1 or WP_016092948.1 or IG9_RS09295 or WP_016093017.1 or WP_016091630.1 or IG9_RS22775 or WP_002130738.1 or IG9_RS02175.
- Isochorismate -> Pyruvate + Salicylic acid, o-Hydroxybenzoic acid in the cytosol. Isochorismate pyruvate-lyase (salicylate-forming) (EC 4.1.99.-), encoded by WP_002067092.1 or IG9_RS09035.

Taurine and hypotaurine metabolism
- L-cysteate(1-) + H+ -> CO2 + Taurine in the cytosol. 3-Sulfoalanine Carboxy-Lyase (EC 4.1.1.15, 4.1.1.29), encoded by WP_016093695.1 or WP_016092246.1 or IG9_RS07810.
- L-arginine + Taurine <-> Ornithine + Taurocyamine in the cytosol. L-arginine:taurine amidinotransferase, encoded by IG9_RS21210 or WP_016093331.1.

Histone phosphorylation
- Protein serine <-> [Protein]-D-serine in the cytosol. [Protein]-L-serine epimerase, encoded by WP_002129284.1 or IG9_RS10375.
- ATP + Protein histidine -> ADP + H+ + Protein N-pros-phosphohistidine in the cytosol. ATP:protein-L-histidine N(pi)-phosphotransferase, encoded by WP_002015546.1 or IG9_RS11080.

Limonene and pinene degradation
- cis-2-Methyl-5-isopropylhexa-2,5-dienal + H2O + NAD+ <-> cis-2-Methyl-5-isopropylhexa-2,5-dienoic acid + 2 H+ + NADH in the cytosol. cis-2-Methyl-5-isopropylhexa-2,5-dienal dehydrogenase, encoded by IG9_RS06755 or WP_016092616.1 or WP_002014577.1 or IG9_RS13200.
- H2O + NAD+ + trans-2-Methyl-5-isopropylhexa-2,5-dienal <-> 2 H+ + NADH + trans-2-Methyl-5-isopropylhexa-2,5-dienoic acid in the cytosol. trans-2-Methyl-5-isopropylhexa-2,5-dienal dehydrogenase, encoded by IG9_RS06755 or IG9_RS13200 or WP_002014577.1 or WP_016092616.1.

Primary amine metabolism
- H2O + N-Methyl-2-oxoglutaramate <-> 2-Oxoglutarate + methylammonium in the cytosol. N-Methyl-2-oxoglutaramate methylamidohydrolase, encoded by WP_016091486.1 or WP_016092757.1 or WP_049946695.1.

Cyanoamino acid metabolism
- (Z)-Phenylacetaldehyde oxime <-> Benzyl cyanide + H2O in the cytosol. (Z)-phenylacetaldehyde-oxime hydro-lyase, encoded by WP_002136390.1 or IG9_RS12585 or IG9_RS14615 or WP_002127023.1.

Aminophosphonate metabolism
- H2O + Phosphonoacetaldehyde -> Acetaldehyde + phosphate in the cytosol. phosphonoacetaldehyde hydrolase (EC 3.11.1.1), encoded by IG9_RS18130 or WP_016093027.1.

Bile acid synthesis
- choloyl-CoA(4-) + H2O -> Cholate + CoA + H+ in the cytosol. Palmitoyl Coenzyme A Hydrolase, encoded by IG9_RS13550.
- NAD+ + 5beta-cholestane-3alpha,7alpha,26-triol <-> H+ + NADH + 3alpha,7alpha-dihydroxy-5beta-cholestan-26-al in the cytosol. Alcohol Dehydrogenase Bile Acid Biosynthesis, encoded by IG9_RS00755 or IG9_RS09825 or WP_016091453.1 or WP_016093279.1 or IG9_RS13885.

Lipoate metabolism
- ATP + Lipoate <-> lipoyl-AMP(1-) + Diphosphate in the cytosol. RE1944 (EC 2.3.1.65), encoded by IG9_RS19240.

Others
- ATP + Dephospho-CoA + H+ <-> Adenine + 2-(5-triphosphoribosyl)-3-dephospho-CoA in the cytosol. triphosphoribosyl-dephospho-CoA synthase, encoded by IG9_RS24910 or WP_002139017.1 or IG9_RS07460.
- H2O + Peptide-L-methionine + Oxidized thioredoxin <-> Peptide-L-methionine (R)-S-oxide + Reduced thioredoxin in the cytosol. Peptide-methionine thioredoxin-disulfide S-oxidoreductase, encoded by IG9_RS25520.